Arginine and proline metabolism - Francisella tularensis subsp. tularensis SCHU S4 NR-28534
KEGG pathway ftq00330
Organism: Francisella tularensis subsp. tularensis SCHU S4 NR-28534 (Prokaryotes > Bacteria > other Gammaproteobacteria > Francisella)
Projected from a reference pathway through KEGG orthologs, so not all of it need apply to this organism.
Class: Metabolism > Amino acid metabolism

## Proline degradation, proline => glutamate (module M00970, complete in this genome)
Step 1: L-Proline => (S)-1-Pyrroline-5-carboxylate. L-Proline + Quinone <=> (S)-1-Pyrroline-5-carboxylate + Hydroquinone (R01253, EC 1.5.5.2). Catalysed by RHH-type transcriptional regulator, proline utilization regulon repressor / proline dehydrogenase / delta 1-pyrroline-5-carboxylate dehydrogenase: RO31_1337.
Step 2: (S)-1-Pyrroline-5-carboxylate <=> L-Glutamate 5-semialdehyde. L-Glutamate 5-semialdehyde <=> (S)-1-Pyrroline-5-carboxylate + H2O (R03314). Non-enzymatic.
Step 3: L-Glutamate 5-semialdehyde => L-Glutamate. L-Glutamate 5-semialdehyde + NADP+ + H2O <=> L-Glutamate + NADPH + H+ (R13148, EC 1.2.1.88). Catalysed by RHH-type transcriptional regulator, proline utilization regulon repressor / proline dehydrogenase / delta 1-pyrroline-5-carboxylate dehydrogenase: RO31_1337.

## Polyamine biosynthesis, arginine => agmatine => putrescine => spermidine (module M00133, partly present)
Step 1: L-Arginine => Agmatine. L-Arginine <=> Agmatine + CO2 (R00566, EC 4.1.1.19). Catalysed by arginine decarboxylase: RO31_0487.
Step 2: Agmatine => Putrescine. Reaction R01157. No gene is listed for this step.
Step 3: New starting compound: S-Adenosyl-L-methionine => S-Adenosylmethioninamine. S-Adenosyl-L-methionine + H+ <=> S-Adenosylmethioninamine + CO2 (R00178, EC 4.1.1.50). Catalysed by S-adenosylmethionine decarboxylase: speD (RO31_0485).
Step 4: S-Adenosylmethioninamine + Putrescine => Spermidine. S-Adenosylmethioninamine + Putrescine <=> 5'-Methylthioadenosine + Spermidine (R01920, EC 2.5.1.16). Catalysed by spermidine synthase: speE (RO31_0486).

## Further reactions
  (S)-1-Pyrroline-5-carboxylate <=> L-Proline. L-Proline + NADP+ <=> (S)-1-Pyrroline-5-carboxylate + NADPH + H+ (R01251, EC 1.5.1.2). Catalysed by pyrroline-5-carboxylate reductase: proC (RO31_1833).
  (S)-1-Pyrroline-5-carboxylate <=> L-Proline. L-Proline + NAD+ <=> (S)-1-Pyrroline-5-carboxylate + NADH + H+ (R01248, EC 1.5.1.2). Catalysed by pyrroline-5-carboxylate reductase: proC.
  Agmatine => N-Carbamoylputrescine. Agmatine + H2O <=> N-Carbamoylputrescine + Ammonia (R01416, EC 3.5.3.12). Catalysed by agmatine deiminase: RO31_0489.
  N-Carbamoylputrescine => Putrescine. N-Carbamoylputrescine + H2O <=> Putrescine + CO2 + Ammonia (R01152, EC 3.5.1.53). Catalysed by N-carbamoylputrescine amidase: aguB (RO31_0490).
  L-Glutamate 5-semialdehyde => L-Glutamate. L-Glutamate 5-semialdehyde + NAD+ + H2O <=> L-Glutamate + NADH + H+ (R00245, EC 1.2.1.88). Catalysed by RHH-type transcriptional regulator, proline utilization regulon repressor / proline dehydrogenase / delta 1-pyrroline-5-carboxylate dehydrogenase: RO31_1337.
  (S)-1-Pyrroline-5-carboxylate => L-Glutamate. (S)-1-Pyrroline-5-carboxylate + NAD+ + 2 H2O <=> L-Glutamate + NADH + H+ (R00707, EC 1.2.1.88). Catalysed by RHH-type transcriptional regulator, proline utilization regulon repressor / proline dehydrogenase / delta 1-pyrroline-5-carboxylate dehydrogenase: RO31_1337.
  L-1-Pyrroline-3-hydroxy-5-carboxylate => Hydroxyproline. Hydroxyproline + NAD+ <=> L-1-Pyrroline-3-hydroxy-5-carboxylate + NADH + H+ (R03291, EC 1.5.1.2). Catalysed by pyrroline-5-carboxylate reductase: proC.
  L-1-Pyrroline-3-hydroxy-5-carboxylate => Hydroxyproline. Hydroxyproline + NADP+ <=> L-1-Pyrroline-3-hydroxy-5-carboxylate + NADPH + H+ (R03293, EC 1.5.1.2). Catalysed by pyrroline-5-carboxylate reductase: proC.
  L-4-Hydroxyglutamate semialdehyde => L-erythro-4-Hydroxyglutamate. L-erythro-4-Hydroxyglutamate + NADH + H+ <=> L-4-Hydroxyglutamate semialdehyde + NAD+ + H2O (R05051, EC 1.2.1.88). Catalysed by RHH-type transcriptional regulator, proline utilization regulon repressor / proline dehydrogenase / delta 1-pyrroline-5-carboxylate dehydrogenase: RO31_1337.
  L-erythro-4-Hydroxyglutamate => (4R)-4-Hydroxy-2-oxoglutarate. L-erythro-4-Hydroxyglutamate + 2-Oxoglutarate <=> (4R)-4-Hydroxy-2-oxoglutarate + L-Glutamate (R05052, EC 2.6.1.1). Catalysed by aspartate aminotransferase: RO31_1019, RO31_1354.
  L-1-Pyrroline-3-hydroxy-5-carboxylate => L-erythro-4-Hydroxyglutamate. L-1-Pyrroline-3-hydroxy-5-carboxylate + NAD+ + 2 H2O <=> L-erythro-4-Hydroxyglutamate + NADH + H+ (R04444, EC 1.2.1.88). Catalysed by RHH-type transcriptional regulator, proline utilization regulon repressor / proline dehydrogenase / delta 1-pyrroline-5-carboxylate dehydrogenase: RO31_1337.
  L-1-Pyrroline-3-hydroxy-5-carboxylate => L-erythro-4-Hydroxyglutamate. L-1-Pyrroline-3-hydroxy-5-carboxylate + NADP+ + 2 H2O <=> L-erythro-4-Hydroxyglutamate + NADPH + H+ (R04445, EC 1.2.1.88). Catalysed by RHH-type transcriptional regulator, proline utilization regulon repressor / proline dehydrogenase / delta 1-pyrroline-5-carboxylate dehydrogenase: RO31_1337.

## Modules complete in this genome
  Proline degradation, proline => glutamate (M00970)
